Cysteine Metabolism in an organism or community that the file does not name
Subsystem of C_bolteae (behzadk/ParaGEM), a genome-scale metabolic model of an organism or community that the file does not name. It holds 14 reactions and 13 genes.
The model file names no subsystems; reactions are grouped by the subsystem or pathway that their identifiers have in BiGG, VMH, KEGG or MetaCyc, so a group may be only a fragment of its pathway.

- Cys-Gly + H2O -> L-Cysteine + Glycine in the cytosol. Alanyl aminopeptidase (cys-gly) (EC 3.4.13.18), encoded by EDP13903_1.
- O-Acetyl-L-serine + Reduced thioredoxin + Thiosulfate <-> Acetate + L-Cysteine + H+ + Sulfite + Oxidized thioredoxin in the cytosol. Cysteine synthase  Thiosulfate (EC 2.5.1.47, 2.5.1.49, 4.2.99.8), encoded by EDP17849_1.
- L-Cysteine + H2O -> Hydrogen sulfide + Ammonium + Pyruvate in the cytosol. Cysteine Desulfhydrase (EC 4.4.1.8), encoded by EDP17824_1.
- O-Acetyl-L-serine + Hydrogen sulfide -> Acetate + L-Cysteine + H+ in the cytosol. Cysteine synthase (EC 2.5.1.65), encoded by EDP17648_1 or EDP17849_1.
- L-Cysteine -> L-Alanine + Sulfur in the cytosol. Cysteine desulfurase, encoded by EDP13903_1.
- 2-Oxoglutarate + L-Cysteine <-> L-Glutamate + Mercaptopyruvate in the cytosol. Cysteine transaminase (EC 2.6.1.3), encoded by EDP14842_1.
- O-Acetyl-L-serine + Hydrogen sulfide -> Acetate + L-Cysteine in the cytosol. Cysteine synthase (EC 2.5.1.47, 2.5.1.65), encoded by EDP17849_1.
- ATP + GTP + H2O + Sulfate -> Adenosine 5'-phosphosulfate + GDP + Phosphate + Diphosphate in the cytosol. Sulfate adenyltransferase (EC 2.7.7.4), encoded by EDP17391_1.
- Adenosine 5'-phosphosulfate + ATP -> ADP + H+ + 3'-Phosphoadenylyl sulfate in the cytosol. Adenylyl-sulfate kinase (EC 2.7.1.25), encoded by EDP18366_1.
- 3'-Phosphoadenylyl sulfate + Reduced thioredoxin -> 2 H+ + Adenosine 3',5'-bisphosphate + Sulfite + Oxidized thioredoxin in the cytosol. Phosphoadenylyl-sulfate reductase (thioredoxin) (EC 1.8.4.8), encoded by EDP13136_1 or EDP13648_1 or EDP17917_1.
- H2O + Adenosine 3',5'-bisphosphate -> AMP + Phosphate in the cytosol. 3',5'-bisphosphate nucleotidase (EC 3.1.3.7), no gene assigned.
- Acetyl-CoA + L-Serine <-> O-Acetyl-L-serine + CoA in the cytosol. Serine O-acetyltransferase (EC 2.3.1.30), encoded by EDP14406_1 or EDP15776_1.
- O-Acetyl-L-serine + Thiosulfate -> Acetate + S-Sulfo-L-cysteine in the cytosol. O-acetyl-L-serine sulfhydrylase (EC 2.5.1.47), encoded by EDP15218_1 or EDP17849_1.
- 2 Reduced glutathione + S-Sulfo-L-cysteine -> L-Cysteine + Oxidized glutathione + H+ + Sulfite in the cytosol. S-sulfo-L-cysteine sulfite lyase, no gene assigned.